Path2Models BMID000000141800: Naphthalene degradation
Organism: Rhodopirellula baltica (strain SH1)
6 reactions and 6 genes.
The model assigns no subsystems; reactions are grouped by the KEGG pathway of their KEGG reaction, so a group may be only a fragment of its pathway. Arrows are two-way because the pipeline did not curate directions.

reaction | equation | compartment | EC | gene rule | PMID
MNXR17489_i: salicylate,NADPH:oxygen oxidoreductase (5-hydroxylating) | H2O + NADP(+) + 2,5-dihydroxybenzoate <=> H(+) + salicylate + dioxygen + NADPH | intracellular | 1.14.13.- | RB1639 | -
MNXR16993_i: R06916 | H2O + (1-naphthyl)methanol + NAD(+) <=> H(+) + NADH(2-) + dioxygen + 1-methylnaphthalene | intracellular | 1.14.13.- | RB1639 | -
MNXR16994_i: 1-hydroxymethylnaphthalene:NAD+ oxidoreductase | H(+) + NADH(2-) + 1-naphthaldehyde <=> (1-naphthyl)methanol + NAD(+) | intracellular | 1.1.1.1 | RB10805 or RB13260 or RB4131 or RB5320 or RB5856 | -
MNXR17003_i: R06926 | H2O + (2-naphthyl)methanol + NAD(+) <=> H(+) + NADH(2-) + dioxygen + 2-methylnaphthalene | intracellular | 1.14.13.- | RB1639 | -
MNXR12173_i: (2-naphthyl)methanol:NAD+ oxidoreductase | H(+) + NADH(2-) + 2-naphthaldehyde <=> (2-naphthyl)methanol + NAD(+) | intracellular | 1.1.1.1, 1.1.1.90 | RB10805 or RB13260 or RB4131 or RB5320 or RB5856 | -
MNXR17488_i: R07709 | H2O + NAD(+) + 2,5-dihydroxybenzoate <=> H(+) + NADH(2-) + salicylate + dioxygen | intracellular | 1.14.13.- | RB1639 | -

Genes: RB1639, RB10805, RB13260, RB4131, RB5320, RB5856